Pathway: Biosynthesis of cofactors - Fusarium pseudograminearum (part 2 of 2)
KEGG pathway fpu01240
Organism: Fusarium pseudograminearum (Eukaryotes > Fungi > Ascomycetes > Sordariomycetes)
Genes are placed on KEGG's reference pathway by orthology. The organism may not use every step.

Siroheme biosynthesis, glutamyl-tRNA => siroheme (module M00846, partly present)
1. L-Glutamyl-tRNA(Glu) => (S)-4-Amino-5-oxopentanoate. Reaction R04109. No gene is listed for this step.
2. (S)-4-Amino-5-oxopentanoate => 5-Aminolevulinate. Reaction R02272 (FPSE_01827), as in step 3 of module M00121.
3. 5-Aminolevulinate => Porphobilinogen. Reaction R00036 (FPSE_00477), as in step 2 of module M00868.
4. Porphobilinogen => Hydroxymethylbilane. Reaction R00084 (FPSE_07126), as in step 3 of module M00868.
5. Hydroxymethylbilane => Uroporphyrinogen III. Reaction R03165 (FPSE_05831), as in step 4 of module M00868.
6. Uroporphyrinogen III => Precorrin 2. 2 S-Adenosyl-L-methionine + Uroporphyrinogen III <=> 2 S-Adenosyl-L-homocysteine + Precorrin 2 (R03194, EC 2.1.1.107). Catalysed by uroporphyrin-III C-methyltransferase: FPSE_07549.
7. Precorrin 2 => Sirohydrochlorin. Precorrin 2 + NAD+ <=> Sirohydrochlorin + NADH + H+ (R03947, EC 1.3.1.76). Catalysed by precorrin-2 dehydrogenase / sirohydrochlorin ferrochelatase: FPSE_10426.
8. Sirohydrochlorin => Siroheme. Siroheme + 2 H+ <=> Fe2+ + Sirohydrochlorin (R02864, EC 4.99.1.4). Catalysed by precorrin-2 dehydrogenase / sirohydrochlorin ferrochelatase: FPSE_10426.

Heme biosynthesis, bacteria, glutamyl-tRNA => coproporphyrin III => heme (module M00926, partly present)
1. L-Glutamyl-tRNA(Glu) => (S)-4-Amino-5-oxopentanoate. Reaction R04109. No gene is listed for this step.
2. (S)-4-Amino-5-oxopentanoate => 5-Aminolevulinate. Reaction R02272 (FPSE_01827), as in step 3 of module M00121.
3. 5-Aminolevulinate => Porphobilinogen. Reaction R00036 (FPSE_00477), as in step 2 of module M00868.
4. Porphobilinogen => Hydroxymethylbilane. Reaction R00084 (FPSE_07126), as in step 3 of module M00868.
5. Hydroxymethylbilane => Uroporphyrinogen III. Reaction R03165 (FPSE_05831), as in step 4 of module M00868.
6. Uroporphyrinogen III => Coproporphyrinogen III. Reaction R03197 (FPSE_11529), as in step 5 of module M00868.
7. Coproporphyrinogen III => Coproporphyrin III. Coproporphyrinogen III + 3 Oxygen <=> Coproporphyrin III + 3 Hydrogen peroxide (R04178, EC 1.3.3.15). Catalysed by protoporphyrinogen/coproporphyrinogen III oxidase: FPSE_11592.
8. Coproporphyrin III => Fe-coproporphyrin III. Fe-coproporphyrin III + 2 H+ <=> Coproporphyrin III + Fe2+ (R11329, EC 4.99.1.9). Catalysed by protoporphyrin/coproporphyrin ferrochelatase: FPSE_07174.
9. Fe-coproporphyrin III => Heme. Reaction R11522. No gene is listed for this step.

Ascorbate biosynthesis, animals, glucose-1P => ascorbate (module M00129, partly present)
1. D-Glucose 1-phosphate => UDP-glucose. UTP + D-Glucose 1-phosphate <=> Diphosphate + UDP-glucose (R00289, EC 2.7.7.9). Catalysed by UTP--glucose-1-phosphate uridylyltransferase: FPSE_04429.
2. UDP-glucose => UDP-glucuronate. UDP-glucose + H2O + 2 NAD+ <=> UDP-glucuronate + 2 NADH + 2 H+ (R00286, EC 1.1.1.22). Catalysed by UDPglucose 6-dehydrogenase: FPSE_08756.
3. UDP-glucuronate => beta-D-Glucuronoside. Reaction R01383. No gene is listed for this step.
4. beta-D-Glucuronoside => D-Glucuronate. H2O + beta-D-Glucuronoside <=> D-Glucuronate + Alcohol (R01478, EC 3.2.1.31). Catalysed by beta-glucuronidase: FPSE_08039.
5. D-Glucuronate => L-Gulonate. L-Gulonate + NADP+ <=> D-Glucuronate + NADPH + H+ (R01481, EC 1.1.1.2). Catalysed by alcohol dehydrogenase (NADP+): FPSE_01632, FPSE_06978, FPSE_07123, FPSE_11474.
6. L-Gulonate => L-Gulono-1,4-lactone. L-Gulono-1,4-lactone + H2O <=> L-Gulonate (R02933, EC 3.1.1.17). Catalysed by gluconolactonase: FPSE_04558, FPSE_09024, FPSE_10628.
7. L-Gulono-1,4-lactone => Ascorbate. L-Gulono-1,4-lactone + Oxygen <=> L-xylo-Hexulonolactone + Hydrogen peroxide (R03184, EC 1.1.3.8). Catalysed by L-gulonolactone oxidase: FPSE_00272. Then: Ascorbate <=> L-xylo-Hexulonolactone (R00647). Non-enzymatic. Alternatively: L-Gulono-1,4-lactone + Oxygen <=> Ascorbate + Hydrogen peroxide (R10053, EC 1.1.3.8). Catalysed by L-gulonolactone oxidase: FPSE_00272.

Pantothenate biosynthesis, valine/L-aspartate => pantothenate (module M00119, partly present)
1. L-Valine <=> 3-Methyl-2-oxobutanoic acid. L-Valine + 2-Oxoglutarate <=> 3-Methyl-2-oxobutanoic acid + L-Glutamate (R01214, EC 2.6.1.42). Catalysed by branched-chain amino acid aminotransferase: FPSE_06298, FPSE_07804, FPSE_07820, FPSE_10075, FPSE_10736, FPSE_10806.
2. 3-Methyl-2-oxobutanoic acid => 2-Dehydropantoate. 5,10-Methylenetetrahydrofolate + 3-Methyl-2-oxobutanoic acid + H2O <=> Tetrahydrofolate + 2-Dehydropantoate (R01226, EC 2.1.2.11). Catalysed by 3-methyl-2-oxobutanoate hydroxymethyltransferase: FPSE_09704.
3. 2-Dehydropantoate => (R)-Pantoate. (R)-Pantoate + NADP+ <=> 2-Dehydropantoate + NADPH + H+ (R02472, EC 1.1.1.169). Catalysed by 2-dehydropantoate 2-reductase: FPSE_08659, FPSE_09011.
4. New starting compound: L-Aspartate => beta-Alanine. Reaction R00489. No gene is listed for this step.
5. (R)-Pantoate + beta-Alanine => Pantothenate. ATP + (R)-Pantoate + beta-Alanine <=> AMP + Diphosphate + Pantothenate (R02473, EC 6.3.2.1). Catalysed by pantoate--beta-alanine ligase: FPSE_10391.

Molybdenum cofactor biosynthesis, GTP => molybdenum cofactor (module M00880, partly present)
1. GTP => (8S)-3',8-Cyclo-7,8-dihydroguanosine 5'-triphosphate. GTP + S-Adenosyl-L-methionine + Reduced acceptor <=> (8S)-3',8-Cyclo-7,8-dihydroguanosine 5'-triphosphate + 5'-Deoxyadenosine + L-Methionine + Acceptor (R09394, EC 4.1.99.22). Catalysed by GTP 3',8-cyclase: FPSE_11760.
2. (8S)-3',8-Cyclo-7,8-dihydroguanosine 5'-triphosphate => Precursor Z. Reaction R11372. No gene is listed for this step.
3. Precursor Z => Molybdopterin. Precursor Z + 2 Thiocarboxy-[sulfur-carrier protein] <=> Molybdopterin + 2 Sulfur-carrier protein (R09395, EC 2.8.1.12). Catalysed by molybdopterin synthase catalytic subunit: FPSE_06462.
4. Molybdopterin => Adenylated molybdopterin. ATP + Molybdopterin <=> Diphosphate + Adenylated molybdopterin (R09726, EC 2.7.7.75). Catalysed by gephyrin: FPSE_07193.
5. Adenylated molybdopterin => Molybdoenzyme molybdenum cofactor. Adenylated molybdopterin + Molybdate <=> Molybdoenzyme molybdenum cofactor + AMP + H2O (R09735, EC 2.10.1.1). Catalysed by gephyrin: FPSE_07193.

Coenzyme A biosynthesis, pantothenate => CoA (module M00120, partly present)
1. Pantothenate => D-4'-Phosphopantothenate. ATP + Pantothenate <=> ADP + D-4'-Phosphopantothenate (R03018, EC 2.7.1.33). Catalysed by type II pantothenate kinase: FPSE_00278, FPSE_11704.
2. D-4'-Phosphopantothenate => (R)-4'-Phosphopantothenoyl-L-cysteine. ATP + D-4'-Phosphopantothenate + L-Cysteine <=> AMP + Diphosphate + (R)-4'-Phosphopantothenoyl-L-cysteine (R04230, EC 6.3.2.51). Catalysed by phosphopantothenate---cysteine ligase (ATP): FPSE_11970.
3. (R)-4'-Phosphopantothenoyl-L-cysteine => Pantetheine 4'-phosphate. (R)-4'-Phosphopantothenoyl-L-cysteine <=> Pantetheine 4'-phosphate + CO2 (R03269, EC 4.1.1.36). Catalysed by phosphopantothenoylcysteine decarboxylase: FPSE_10808.
4. Pantetheine 4'-phosphate => Dephospho-CoA. Reaction R03035. No gene is listed for this step.
5. Dephospho-CoA => CoA. Reaction R00130. No gene is listed for this step.

Further reactions
Malonyl-[acp] methyl ester => 3-Ketoglutaryl-[acp] methyl ester. Malonyl-[acp] methyl ester + Malonyl-[acyl-carrier protein] <=> 3-Ketoglutaryl-[acp] methyl ester + CO2 + Acyl-carrier protein (R10115, EC 2.3.1.179). Catalysed by 3-oxoacyl-[acyl-carrier-protein] synthase II: KSA1 (FPSE_03154).
3-Ketoglutaryl-[acp] methyl ester => 3-Hydroxyglutaryl-[acp] methyl ester. 3-Ketoglutaryl-[acp] methyl ester + NADPH + H+ <=> 3-Hydroxyglutaryl-[acp] methyl ester + NADP+ (R10116, EC 1.1.1.100). Catalysed by 3-oxoacyl-[acyl-carrier protein] reductase: FPSE_02819, FPSE_02943, FPSE_05233, FPSE_06645, FPSE_10111, FPSE_11237.
Glutaryl-[acp] methyl ester => 3-Ketopimeloyl-[acp] methyl ester. Glutaryl-[acp] methyl ester + Malonyl-[acyl-carrier protein] <=> 3-Ketopimeloyl-[acp] methyl ester + CO2 + Acyl-carrier protein (R10119, EC 2.3.1.179). Catalysed by 3-oxoacyl-[acyl-carrier-protein] synthase II: KSA1.
3-Ketopimeloyl-[acp] methyl ester => 3-Hydroxypimeloyl-[acp] methyl ester. 3-Ketopimeloyl-[acp] methyl ester + NADPH + H+ <=> 3-Hydroxypimeloyl-[acp] methyl ester + NADP+ (R10120, EC 1.1.1.100). Catalysed by 3-oxoacyl-[acyl-carrier protein] reductase: FPSE_02819, FPSE_02943, FPSE_05233, FPSE_06645, FPSE_10111, FPSE_11237.
4-Hydroxy-3-polyprenylbenzoate => 2-Polyprenylphenol. 2-Polyprenylphenol + CO2 <=> 4-Hydroxy-3-polyprenylbenzoate (R04985, EC 4.1.1.98). Catalysed by flavin prenyltransferase: FPSE_08155.
D-Fructose 6-phosphate => D-Mannose 6-phosphate. D-Mannose 6-phosphate <=> D-Fructose 6-phosphate (R00772, EC 5.3.1.8). Catalysed by mannose-6-phosphate isomerase: FPSE_07158, FPSE_08282.
D-Mannose 6-phosphate <=> D-Mannose 1-phosphate (R01818, EC 5.4.2.8). Catalysed by phosphomannomutase: FPSE_02667.
D-Mannose 1-phosphate => GDP-mannose. GTP + D-Mannose 1-phosphate <=> Diphosphate + GDP-mannose (R00885, EC 2.7.7.13). Catalysed by mannose-1-phosphate guanylyltransferase: FPSE_09260, FPSE_10040.
6-(Hydroxymethyl)-7,8-dihydropterin => Dihydropteroate. 6-(Hydroxymethyl)-7,8-dihydropterin + 4-Aminobenzoate <=> Dihydropteroate + H2O (R03066, EC 2.5.1.15). Catalysed by 2-amino-4-hydroxy-6-hydroxymethyldihydropteridine diphosphokinase / dihydropteroate synthase: FPSE_04316.
6-Hydroxymethyl-7,8-dihydropterin diphosphate => Dihydropteroate. 6-Hydroxymethyl-7,8-dihydropterin diphosphate + 4-Aminobenzoate <=> Diphosphate + Dihydropteroate (R03067, EC 2.5.1.15). Catalysed by 2-amino-4-hydroxy-6-hydroxymethyldihydropteridine diphosphokinase / dihydropteroate synthase: FPSE_04316.
Dihydropteroate => Dihydrofolate. ATP + Dihydropteroate + L-Glutamate <=> ADP + Orthophosphate + Dihydrofolate (R02237, EC 6.3.2.12, 6.3.2.17). Catalysed by folylpolyglutamate synthase: FPSE_00657, FPSE_00658, FPSE_08102; dihydrofolate synthase: FPSE_01190.
Dihydrofolate <=> Tetrahydrofolate. Tetrahydrofolate + NAD+ <=> Dihydrofolate + NADH + H+ (R00936, EC 1.5.1.3). Catalysed by dihydrofolate reductase: FPSE_03170.
Dihydrofolate <=> Tetrahydrofolate. Tetrahydrofolate + NADP+ <=> Dihydrofolate + NADPH + H+ (R00939, EC 1.5.1.3). Catalysed by dihydrofolate reductase: FPSE_03170.
2-Oxo-3-hydroxy-4-phosphobutanoate <=> O-Phospho-4-hydroxy-L-threonine. O-Phospho-4-hydroxy-L-threonine + 2-Oxoglutarate <=> 2-Oxo-3-hydroxy-4-phosphobutanoate + L-Glutamate (R05085, EC 2.6.1.52). Catalysed by phosphoserine aminotransferase: FPSE_07271.
Pyridoxine phosphate => Pyridoxal phosphate. Pyridoxine phosphate + Oxygen <=> Hydrogen peroxide + Pyridoxal phosphate (R00278, EC 1.4.3.5). Catalysed by pyridoxamine 5'-phosphate oxidase: FPSE_05919, FPSE_07182.
3-Aminopropanal => beta-Alanine. 3-Aminopropanal + NAD+ + H2O <=> beta-Alanine + NADH + H+ (R00904, EC 1.2.1.3). Catalysed by aldehyde dehydrogenase (NAD+): FPSE_00296, FPSE_00585, FPSE_01472, FPSE_02447, FPSE_03260, FPSE_03831, FPSE_06859, FPSE_06879, FPSE_07394, FPSE_07990, FPSE_10398.
8-Amino-7-(carboxyamino)nonanoate => Dethiobiotin. 8-Amino-7-(carboxyamino)nonanoate + ATP <=> Dethiobiotin + ADP + Orthophosphate (R12934, EC 6.3.3.3). Catalysed by bifunctional dethiobiotin synthetase / spermidine---8-amino-7-oxononanoate transaminase: FPSE_07330.
[Lipoyl-carrier protein E2]-N6-octanoyl-L-lysine => Enzyme N6-(dihydrolipoyl)lysine. [Lipoyl-carrier protein E2]-N6-octanoyl-L-lysine + [Fe-S] cluster scaffold protein carrying a [4Fe-4S]2+ cluster + 2 S-Adenosyl-L-methionine + 2 Reduced [2Fe-2S] ferredoxin + 8 H+ <=> Enzyme N6-(dihydrolipoyl)lysine + [Fe-S] cluster scaffold protein + 2 Hydrogen sulfide + 4 Fe2+ + 2 L-Methionine + 2 5'-Deoxyadenosine + 2 Oxidized [2Fe-2S] ferredoxin (R12423, EC 2.8.1.8). Catalysed by lipoyl synthase: FPSE_07984.
D-Ribose 5-phosphate + D-Glyceraldehyde 3-phosphate + L-Glutamine => Pyridoxal phosphate. D-Ribose 5-phosphate + D-Glyceraldehyde 3-phosphate + L-Glutamine <=> Pyridoxal phosphate + L-Glutamate + 3 H2O + Orthophosphate (R10089, EC 4.3.3.6). Catalysed by pyridoxal 5'-phosphate synthase pdxS subunit: FPSE_04925; pyridoxal 5'-phosphate synthase pdxT subunit: FPSE_04926.
7,8-Dihydroneopterin 3'-triphosphate => 7,8-Dihydroneopterin. 7,8-Dihydroneopterin 3'-triphosphate + 3 H2O <=> 7,8-Dihydroneopterin + 3 Orthophosphate (R04620, EC 3.1.3.1). Catalysed by alkaline phosphatase: FPSE_00171; alkaline phosphatase D: FPSE_00872, FPSE_01641.
Chorismate => 4-Amino-4-deoxychorismate. Chorismate + L-Glutamine <=> 4-Amino-4-deoxychorismate + L-Glutamate (R01716, EC 2.6.1.85). Catalysed by para-aminobenzoate synthetase: FPSE_07298.
4-Amino-4-deoxychorismate => 4-Aminobenzoate. 4-Amino-4-deoxychorismate <=> 4-Aminobenzoate + Pyruvate (R05553, EC 4.1.3.38). Catalysed by 4-amino-4-deoxychorismate lyase: FPSE_03102, FPSE_12366.
Phylloquinone => Phylloquinol. Phylloquinone + NADH + H+ <=> Phylloquinol + NAD+ (R03816, EC 1.6.5.2). Catalysed by NAD(P)H dehydrogenase (quinone): FPSE_08554.
Heme => Heme O. Heme + H2O + trans,trans-Farnesyl diphosphate <=> Heme O + Diphosphate (R07411, EC 2.5.1.141). Catalysed by heme o synthase: FPSE_10588.
Heme O => Heme A. Heme O + H2O + 2 Acceptor <=> Heme A + 2 Reduced acceptor (R07412, EC 1.17.99.9). Catalysed by heme a synthase: FPSE_07744.
GTP => 7,8-Dihydroneopterin 3'-triphosphate. GTP + H2O <=> 7,8-Dihydroneopterin 3'-triphosphate + Formate (R00424, EC 3.5.4.16). Catalysed by GTP cyclohydrolase IA: FPSE_05804.
4-Methyl-5-(2-phosphooxyethyl)thiazole + 4-Amino-5-hydroxymethyl-2-methylpyrimidine diphosphate => Thiamin monophosphate. 4-Amino-5-hydroxymethyl-2-methylpyrimidine diphosphate + 4-Methyl-5-(2-phosphooxyethyl)thiazole <=> Diphosphate + Thiamin monophosphate (R03223, EC 2.5.1.3). Catalysed by thiamine-phosphate diphosphorylase / hydroxyethylthiazole kinase: FPSE_01116.
Menaquinone => Menaquinol. Menaquinone + H+ + NADH <=> Menaquinol + NAD+ (R02964, EC 1.6.5.2). Catalysed by NAD(P)H dehydrogenase (quinone): FPSE_08554.
NAD+ => NADP+. ATP + NAD+ <=> ADP + NADP+ (R00104, EC 2.7.1.23). Catalysed by NAD+ kinase: FPSE_04114, FPSE_09046.
Dihydrofolate <=> Folate. Dihydrofolate + NAD+ <=> Folate + NADH + H+ (R02235, EC 1.5.1.3). Catalysed by dihydrofolate reductase: FPSE_03170.
Folate => Tetrahydrofolate. Tetrahydrofolate + 2 NAD+ <=> Folate + 2 NADH + 2 H+ (R00937, EC 1.5.1.3). Catalysed by dihydrofolate reductase: FPSE_03170.
Tetrahydrofolate <=> THF-L-glutamate. ATP + Tetrahydrofolate + L-Glutamate <=> ADP + Orthophosphate + THF-L-glutamate (R00942, EC 6.3.2.17). Catalysed by folylpolyglutamate synthase: FPSE_00657, FPSE_00658, FPSE_08102.
Folate => Tetrahydrofolate. Tetrahydrofolate + 2 NADP+ <=> Folate + 2 NADPH + 2 H+ (R00940, EC 1.5.1.3). Catalysed by dihydrofolate reductase: FPSE_03170.
Dihydrofolate <=> Folate. Dihydrofolate + NADP+ <=> Folate + NADPH + H+ (R02236, EC 1.5.1.3). Catalysed by dihydrofolate reductase: FPSE_03170.
UDP-glucuronate <=> UDP-D-galacturonate (R01385, EC 5.1.3.6). Catalysed by UDP-glucuronate 4-epimerase: FPSE_02180.
Thiamine => 5-(2-Hydroxyethyl)-4-methylthiazole + 4-Amino-5-hydroxymethyl-2-methylpyrimidine. Thiamine + H2O <=> 4-Amino-5-hydroxymethyl-2-methylpyrimidine + 5-(2-Hydroxyethyl)-4-methylthiazole + H+ (R02133, EC 3.5.99.2). Catalysed by hydroxymethylpyrimidine/phosphomethylpyrimidine kinase / thiaminase: FPSE_00148.
4-Amino-5-hydroxymethyl-2-methylpyrimidine => 4-Amino-2-methyl-5-(phosphooxymethyl)pyrimidine. ATP + 4-Amino-5-hydroxymethyl-2-methylpyrimidine <=> ADP + 4-Amino-2-methyl-5-(phosphooxymethyl)pyrimidine (R03471, EC 2.7.1.49). Catalysed by hydroxymethylpyrimidine/phosphomethylpyrimidine kinase / thiaminase: FPSE_00148.
5-(2-Hydroxyethyl)-4-methylthiazole => 4-Methyl-5-(2-phosphooxyethyl)thiazole. ATP + 5-(2-Hydroxyethyl)-4-methylthiazole <=> ADP + 4-Methyl-5-(2-phosphooxyethyl)thiazole (R04448, EC 2.7.1.50). Catalysed by thiamine-phosphate diphosphorylase / hydroxyethylthiazole kinase: FPSE_01116.
Enzyme N6-(dihydrolipoyl)lysine <=> Enzyme N6-(lipoyl)lysine. Enzyme N6-(dihydrolipoyl)lysine + NAD+ <=> Enzyme N6-(lipoyl)lysine + NADH + H+ (R07618, EC 1.8.1.4). Catalysed by dihydrolipoyl dehydrogenase: FPSE_11031.
Pyridoxal <=> Pyridoxal phosphate. ATP + Pyridoxal <=> ADP + Pyridoxal phosphate (R00174, EC 2.7.1.35). Catalysed by pyridoxine kinase: FPSE_10719.
L-Methionine => S-Adenosyl-L-methionine. Orthophosphate + Diphosphate + S-Adenosyl-L-methionine <=> ATP + L-Methionine + H2O (R00177, EC 2.5.1.6). Catalysed by S-adenosylmethionine synthetase: FPSE_00084.
Nicotinate => Nicotinate D-ribonucleotide. Nicotinate D-ribonucleotide + Diphosphate + ADP + Orthophosphate <=> Nicotinate + 5-Phospho-alpha-D-ribose 1-diphosphate + ATP + H2O + H+ (R01724, EC 6.3.4.21). Catalysed by nicotinate phosphoribosyltransferase: FPSE_04346.
Pyridoxine <=> Pyridoxine phosphate. ATP + Pyridoxine <=> ADP + Pyridoxine phosphate (R01909, EC 2.7.1.35). Catalysed by pyridoxine kinase: FPSE_10719.
3-(4-Hydroxyphenyl)pyruvate => Homogentisate. 3-(4-Hydroxyphenyl)pyruvate + Oxygen <=> Homogentisate + CO2 (R02521, EC 1.13.11.27). Catalysed by 4-hydroxyphenylpyruvate dioxygenase: FPSE_02971.
L-Cysteine => [Enzyme]-S-sulfanylcysteine. [Enzyme]-cysteine + L-Cysteine <=> [Enzyme]-S-sulfanylcysteine + L-Alanine (R07460, EC 2.8.1.7). Catalysed by cysteine desulfurase: FPSE_00508.
Octanoic acid => [Lipoyl-carrier protein E2]-N6-octanoyl-L-lysine. ATP + Octanoic acid + Lipoyl-carrier protein E2 <=> [Lipoyl-carrier protein E2]-N6-octanoyl-L-lysine + AMP + Diphosphate (R12429, EC 6.3.1.20). Catalysed by lipoate---protein ligase: FPSE_07455.
7,8-Dihydrobiopterin => Tetrahydrobiopterin. Tetrahydrobiopterin + NADP+ <=> 7,8-Dihydrobiopterin + NADPH + H+ (R11765, EC 1.5.1.3). Catalysed by dihydrofolate reductase: FPSE_03170.
THF-polyglutamate <=> THF-polyglutamate. ATP + THF-polyglutamate(n) + L-Glutamate <=> ADP + Orthophosphate + THF-polyglutamate(n+1) (R04241, EC 6.3.2.17). Catalysed by folylpolyglutamate synthase: FPSE_00657, FPSE_00658, FPSE_08102.

Modules complete in this genome
Ubiquinone biosynthesis, eukaryotes, 4-hydroxybenzoate + polyprenyl-PP => ubiquinone (M00128)
Adenine ribonucleotide biosynthesis, IMP => ADP,ATP (M00049)
Pyrimidine ribonucleotide biosynthesis, UMP => UDP/UTP,CDP/CTP (M00052)
C1-unit interconversion, eukaryotes (M00141)
Glutathione biosynthesis, glutamate => glutathione (M00118)
Biotin biosynthesis, pimeloyl-ACP/CoA => biotin (M00123)
Heme biosynthesis, animals and fungi, glycine => heme (M00868)
Lipoic acid biosynthesis, eukaryotes, octanoyl-ACP => dihydrolipoyl-H (M00882)
NAD biosynthesis, tryptophan => quinolinate => NAD (M00912)
Pyridoxal phosphate biosynthesis, R5P + glyceraldehyde-3P + glutamine => pyridoxal-P (M00916)
Thiamine biosynthesis, pyridoxal-5P => TMP/thiamine/TPP (M00898)
